Pentose and glucuronate interconversions - Sphingobium sp. RAC03
KEGG pathway sphr00040
Organism: Sphingobium sp. RAC03 (Prokaryotes > Bacteria > Alphaproteobacteria > Sphingobium)
Derived from the reference map by orthology, which does not show that the pathway is active here.
Class: Metabolism > Carbohydrate metabolism

## Glucuronate degradation, glucuronate => pyruvate + glyceraldehyde-3P (module M00061, complete in this genome)
(1) D-Glucuronate <=> D-Fructuronate (R01482, EC 5.3.1.12). Catalysed by glucuronate isomerase: BSY17_3867.
(2) D-Fructuronate <=> D-Mannonate. D-Mannonate + NAD+ <=> D-Fructuronate + NADH + H+ (R02454, EC 1.1.1.57). Catalysed by fructuronate reductase: BSY17_3865.
(3) D-Mannonate <=> 2-Dehydro-3-deoxy-D-gluconate. D-Mannonate <=> 2-Dehydro-3-deoxy-D-gluconate + H2O (R05606, EC 4.2.1.8). Catalysed by mannonate dehydratase: BSY17_3869, BSY17_2839.
(4) 2-Dehydro-3-deoxy-D-gluconate <=> 2-Dehydro-3-deoxy-6-phospho-D-gluconate. ATP + 2-Dehydro-3-deoxy-D-gluconate <=> ADP + 2-Dehydro-3-deoxy-6-phospho-D-gluconate (R01541, EC 2.7.1.45). Catalysed by 2-dehydro-3-deoxygluconokinase: BSY17_2860.
(5) 2-Dehydro-3-deoxy-6-phospho-D-gluconate <=> Pyruvate + D-Glyceraldehyde 3-phosphate. 2-Dehydro-3-deoxy-6-phospho-D-gluconate <=> D-Glyceraldehyde 3-phosphate + Pyruvate (R05605, EC 4.1.2.14). Catalysed by 2-dehydro-3-deoxyphosphogluconate aldolase / (4S)-4-hydroxy-2-oxoglutarate aldolase: eda (BSY17_2458).

## Further reactions
  UDP-glucose <=> UDP-glucuronate. UDP-glucose + H2O + 2 NAD+ <=> UDP-glucuronate + 2 NADH + 2 H+ (R00286, EC 1.1.1.22). Catalysed by UDPglucose 6-dehydrogenase: BSY17_674, BSY17_2496.
  D-Glucose 1-phosphate => UDP-glucose. UTP + D-Glucose 1-phosphate <=> Diphosphate + UDP-glucose (R00289, EC 2.7.7.9). Catalysed by UTP--glucose-1-phosphate uridylyltransferase: ugpG (BSY17_1136).
  D-Galacturonate <=> D-Tagaturonate (R01983, EC 5.3.1.12). Catalysed by glucuronate isomerase: BSY17_3867.
  D-Altronate => 2-Dehydro-3-deoxy-D-gluconate. D-Altronate <=> 2-Dehydro-3-deoxy-D-gluconate + H2O (R01540, EC 4.2.1.7). Catalysed by altronate hydrolase: BSY17_3763.
  D-Xylose => D-Xylonolactone. D-Xylose + NAD+ <=> D-Xylonolactone + NADH + H+ (R01429, EC 1.1.1.175). Catalysed by D-xylose 1-dehydrogenase: BSY17_2830.
  D-Xylonolactone <=> D-Xylonate. D-Xylonolactone + H2O <=> D-Xylonate (R02427, EC 3.1.1.110). Catalysed by xylono-1,5-lactonase: BSY17_2829, BSY17_1048.
  D-Xylonate <=> 2-Dehydro-3-deoxy-D-xylonate. D-Xylonate <=> 2-Dehydro-3-deoxy-D-xylonate + H2O (R02429, EC 4.2.1.82). Catalysed by xylonate dehydratase: BSY17_2381.
  2,5-Dioxopentanoate => 2-Oxoglutarate. 2,5-Dioxopentanoate + NADP+ + H2O <=> 2-Oxoglutarate + NADPH + H+ (R00264, EC 1.2.1.26). Catalysed by 2,5-dioxopentanoate dehydrogenase: BSY17_2380.
  4-(4-Deoxy-alpha-D-gluc-4-enuronosyl)-D-galacturonate => 5-Dehydro-4-deoxy-D-glucuronate. 4-(4-Deoxy-alpha-D-gluc-4-enuronosyl)-D-galacturonate <=> 2 5-Dehydro-4-deoxy-D-glucuronate (R04382, EC 4.2.2.6). Catalysed by oligogalacturonide lyase: BSY17_2454.
  5-Dehydro-4-deoxy-D-glucuronate <=> (4S)-4,6-Dihydroxy-2,5-dioxohexanoate (R04383, EC 5.3.1.17). Catalysed by 4-deoxy-L-threo-5-hexosulose-uronate ketol-isomerase: BSY17_3777, BSY17_3174.
  Digalacturonate => 4-Deoxy-L-threo-hex-4-enopyranuronate. Digalacturonate <=> 4-Deoxy-L-threo-hex-4-enopyranuronate + D-Galacturonate (R13198, EC 4.2.2.6). Catalysed by oligogalacturonide lyase: BSY17_2454.
  2-Dehydro-3-deoxy-D-gluconate <=> (4S)-4,6-Dihydroxy-2,5-dioxohexanoate. 2-Dehydro-3-deoxy-D-gluconate + NAD+ <=> (4S)-4,6-Dihydroxy-2,5-dioxohexanoate + NADH + H+ (R01542, EC 1.1.1.127). Catalysed by 2-dehydro-3-deoxy-D-gluconate 5-dehydrogenase: kduD (BSY17_3776), kduD (BSY17_3175).
  D-Ribulose 5-phosphate <=> D-Xylulose 5-phosphate (R01529, EC 5.1.3.1). Catalysed by ribulose-phosphate 3-epimerase: rpe (BSY17_1130).

## Modules complete in this genome
  Glucuronate degradation, glucuronate => pyruvate + glyceraldehyde-3P (M00061)
